One subsystem of Path2Models BMID000000140653, a genome-scale metabolic model of Shigella flexneri 2a str. 301: 45 reactions and 66 genes.
The model assigns no subsystems; reactions are grouped by the KEGG pathway of their KEGG reaction, so a group may be only a fragment of its pathway. Arrows are two-way because the pipeline did not curate directions.

1. GDP-L-fucose:NADP+ 4-oxidoreductase (3,5-epimerizing), EC 1.1.1.271
   H(+) + GDP-4-dehydro-6-deoxy-alpha-D-mannose(2-) + NADPH ⇌ GDP-beta-L-fucose(2-) + NADP(+)  (intracellular)
   Genes: wcaG [SF2115]
   KEGG R05692

2. UDP-N-acetylmuramate:NADP+ oxidoreductase, EC 1.1.1.158
   H(+) + UDP-N-acetyl-3-O-(1-carboxylatovinyl)-alpha-D-glucosamine + NADPH ⇌ NADP(+) + UDP-N-acetyl-alpha-D-muramate  (intracellular)
   Genes: murB [SF4050] or MetaCyc_GD39_222080_MONOMER
   KEGG R03192

3. UDP-N-acetylmuramate:NADP+ oxidoreductase, EC 1.1.1.158
   H(+) + NADH(2-) + UDP-N-acetyl-3-O-(1-carboxylatovinyl)-alpha-D-glucosamine ⇌ UDP-N-acetyl-alpha-D-muramate + NAD(+)  (intracellular)
   Genes: murB [SF4050]
   KEGG R03191

4. UDP-N-acetyl-D-mannosamine:NAD+ 1-oxidoreductase, EC 1.1.1.336
   H2O + 2 NAD(+) + UDP-N-acetyl-alpha-D-mannosamine ⇌ 3 H(+) + 2 NADH(2-) + UDP-N-acetyl-alpha-D-mannosaminouronate  (intracellular)
   Genes: wecC [SF3861]
   KEGG R03317

5. R07658, EC 1.1.1.305
   NAD(+) + UDP-alpha-D-glucuronate(3-) ⇌ NADH(2-) + CO(2) + UDP-beta-L-threo-pentopyranos-4-ulose(2-)  (intracellular)
   Genes: SF2334
   KEGG R07658

6. R07659, EC 2.6.1.87
   UDP-4-amino-4-deoxy-beta-L-arabinose + 2-oxoglutarate ⇌ UDP-beta-L-threo-pentopyranos-4-ulose(2-) + L-glutamate  (intracellular)
   Genes: SF2332 or MetaCyc_GD39_220355_MONOMER
   KEGG R07659

7. L-glutamine:D-fructose-6-phosphate isomerase (deaminating), EC 2.6.1.16
   L-glutamine zwitterion + beta-D-fructofuranose 6-phosphate(2-) ⇌ 2-ammonio-2-deoxy-D-glucopyranose 6-phosphate(1-) + L-glutamate  (intracellular)
   Genes: glmS [SF3809] or nagB [SF0615] or cobB [SF1124] or MetaCyc_GD39_221850_MONOMER
   KEGG R00768

8. D-glucosamine-6-phosphate aminohydrolase (ketol isomerizing), EC 3.5.99.6
   H2O + 2-ammonio-2-deoxy-D-glucopyranose 6-phosphate(1-) ⇌ NH4(+) + beta-D-fructofuranose 6-phosphate(2-)  (intracellular)
   Genes: nagB [SF0615] or cobB [SF1124] or glmS [SF3809] or MetaCyc_GD39_218599_MONOMER
   KEGG R00765

9. alpha-D-Glucose 6-phosphate ketol-isomerase, EC 5.3.1.9
   beta-D-fructofuranose 6-phosphate(2-) ⇌ alpha-D-glucose 6-phosphate(2-)  (intracellular)
   Genes: pgi [SF4180] or MetaCyc_GD39_222202_MONOMER
   KEGG R02740

10. Protein-N(pai)-phosphohistidine:sugar N(pai)-phosphotransferase, EC 2.7.1.69
   2 H(+) + alpha-D-glucose 6-phosphate(2-) + Protein histidine ⇌ D-glucopyranose + Protein N(pi)-phospho-L-histidine  (intracellular)
   Genes: ptsG [SF1105] or malX [SF1645] or crr [SF2472]
   KEGG R02738

11. Protein-N(pai)-phosphohistidine:sugar N(pai)-phosphotransferase, EC 2.7.1.69
   2 H(+) + D-mannopyranose 6-phosphate(2-) + Protein histidine ⇌ D-mannopyranose + Protein N(pi)-phospho-L-histidine  (intracellular)
   Genes: manZ [SF1409] or manY [SF1410] or manX [SF1411]
   KEGG R02630

12. Protein-N(pai)-phosphohistidine:sugar N(pai)-phosphotransferase, EC 2.7.1.69
   2 H(+) + N-acetyl-beta-muramate 6-phosphate + Protein histidine ⇌ N-acetylmuramate + Protein N(pi)-phospho-L-histidine  (intracellular)
   Genes: crr [SF2472] or murP [SF2483]
   KEGG R08559

13. Protein-N(pai)-phosphohistidine:sugar N(pai)-phosphotransferase, EC 2.7.1.69
   2 H(+) + N-acetyl-D-glucosamine 6-phosphate + Protein histidine ⇌ N-acetyl-D-glucosamine + Protein N(pi)-phospho-L-histidine  (intracellular)
   Genes: nagE [SF0614]
   KEGG R05199

14. D-Mannitol:NAD+ 2-oxidoreductase, EC 2.7.1.59
   H(+) + N-acetyl-D-glucosamine 6-phosphate + ADP ⇌ N-acetyl-D-glucosamine + ATP  (intracellular)
   Genes: ycfX [SF1123]
   KEGG R01201

15. chitobiose N-acetylglucosaminohydrolase, EC 3.2.1.52
   N,N'-diacetylchitobiose + H2O ⇌ 2 N-acetyl-D-glucosamine  (intracellular)
   Genes: ycfO [SF1111]
   KEGG R00022, R06141

16. ATP:D-mannose 6-phosphotransferase, EC 2.7.1.1, 2.7.1.7
   H(+) + D-mannopyranose 6-phosphate(2-) + ADP ⇌ D-mannopyranose + ATP  (intracellular)
   Genes: manZ [SF1409] or manY [SF1410] or manX [SF1411]
   KEGG R01326

17. alpha-D-Glucose 1-phosphate 1,6-phosphomutase, EC 5.4.2.10, 5.4.2.2, 5.4.2.5, 5.4.2.6, 5.4.2.8
   alpha-D-glucose 6-phosphate(2-) ⇌ alpha-D-glucose 1-phosphate(2-)  (intracellular)
   Genes: pgm [SF0605] or MetaCyc_GD39_218589_MONOMER
   KEGG R00959

18. UTP:alpha-D-glucose-1-phosphate uridylyltransferase, EC 2.7.7.9
   H(+) + diphosphate(3-) + UDP-D-glucose(2-) ⇌ H(+) + UTP (3-) + alpha-D-glucose 1-phosphate(2-)  (intracellular)
   Genes: galU [SF1236] or galF [SF2105] or MetaCyc_GD39_219238_MONOMER or MetaCyc_GD39_220126_MONOMER
   KEGG R00289

19. UDP-glucose:alpha-D-galactose-1-phosphate uridylyltransferase, EC 2.7.7.12
   alpha-D-galactose 1-phosphate(2-) + UDP-D-glucose(2-) ⇌ alpha-D-glucose 1-phosphate(2-) + UDP-alpha-D-galactose  (intracellular)
   Genes: galT [SF0546] or MetaCyc_GD39_218527_MONOMER
   KEGG R00955

20. ATP:alpha-D-glucose-1-phosphate adenylyltransferase, EC 2.7.7.27
   H(+) + ATP + alpha-D-glucose 1-phosphate(2-) ⇌ diphosphate(3-) + ADP-D-glucose  (intracellular)
   Genes: glgC [SF3453] or MetaCyc_GD39_221510_MONOMER
   KEGG R00948

21. GTP:alpha-D-mannose-1-phosphate guanylyltransferase, EC 2.7.7.13
   H(+) + GTP + alpha-D-mannose 1-phosphate(2-) ⇌ diphosphate(3-) + GDP-alpha-D-mannose  (intracellular)
   Genes: cpsB [SF2112]
   KEGG R00885

22. GDP-mannose 4,6-hydro-lyase (GDP-4-dehydro-6-deoxy-D-mannose-forming), EC 4.2.1.47
   H2O + GDP-4-dehydro-6-deoxy-alpha-D-mannose(2-) ⇌ GDP-alpha-D-mannose  (intracellular)
   Genes: gmd [SF2116] or MetaCyc_GD39_220137_MONOMER
   KEGG R00888

23. GDP:D-mannose-1-phosphate guanylyltransferase, EC 2.7.7.22
   H(+) + GDP-alpha-D-mannose + phosphate ⇌ H(+) + GDP(2-) + alpha-D-mannose 1-phosphate(2-)  (intracellular)
   Genes: cpsB [SF2112]
   KEGG R00883

24. D-mannose 6-phosphate 1,6-phosphomutase, EC 5.4.2.8
   alpha-D-mannose 1-phosphate(2-) ⇌ D-mannopyranose 6-phosphate(2-)  (intracellular)
   Genes: cpsG [SF2111] or MetaCyc_GD39_220132_MONOMER
   KEGG R01818

25. D-mannose-6-phosphate aldose-ketose-isomerase, EC 5.3.1.8
   beta-D-fructofuranose 6-phosphate(2-) ⇌ D-mannopyranose 6-phosphate(2-)  (intracellular)
   Genes: manA [SF1636] or MetaCyc_GD39_219640_MONOMER
   KEGG R00772, R01819

26. UTP:N-acetyl-alpha-D-glucosamine-1-phosphate uridylyltransferase, EC 2.7.7.23
   H(+) + diphosphate(3-) + UDP-N-acetyl-alpha-D-glucosamine(2-) ⇌ H(+) + UTP (3-) + N-acetyl-alpha-D-glucosamine 1-phosphate(2-)  (intracellular)
   Genes: glmU [SF3810] or MetaCyc_GD39_221851_MONOMER
   KEGG R00416

27. Acetyl-CoA:D-glucosamine-1-phosphate N-acetyltransferase, EC 2.3.1.157
   H(+) + CoA + N-acetyl-alpha-D-glucosamine 1-phosphate(2-) ⇌ acetyl-CoA(4-) + alpha-D-glucosamine 1-phosphate(1-)  (intracellular)
   Genes: glmU [SF3810]
   KEGG R05332

28. acetyl-CoA:D-glucosamine-6-phosphate N-acetyltransferase, EC 2.3.1.4
   H(+) + CoA + N-acetyl-D-glucosamine 6-phosphate ⇌ acetyl-CoA(4-) + 2-ammonio-2-deoxy-D-glucopyranose 6-phosphate(1-)  (intracellular)
   Genes: nagA [SF0616]
   KEGG R02058

29. N-Acetyl-D-glucosamine-6-phosphate amidohydrolase, EC 3.5.1.25
   H2O + N-acetyl-D-glucosamine 6-phosphate ⇌ acetate + 2-ammonio-2-deoxy-D-glucopyranose 6-phosphate(1-)  (intracellular)
   Genes: nagA [SF0616] or MetaCyc_GD39_221222_MONOMER or MetaCyc_GD39_218600_MONOMER
   KEGG R02059

30. D-Glucosamine 1-phosphate 1,6-phosphomutase, EC 5.4.2.10, 5.4.2.2
   alpha-D-glucosamine 1-phosphate(1-) ⇌ 2-ammonio-2-deoxy-D-glucopyranose 6-phosphate(1-)  (intracellular)
   Genes: glmM [SF3216] or MetaCyc_GD39_221267_MONOMER
   KEGG R02060

31. UTP:alpha-D-galactose-1-phosphate uridylyltransferase, EC 2.7.7.10
   H(+) + diphosphate(3-) + UDP-alpha-D-galactose ⇌ H(+) + UTP (3-) + alpha-D-galactose 1-phosphate(2-)  (intracellular)
   Genes: galT [SF0546]
   KEGG R00502

32. ATP:D-galactose 1-phosphotransferase, EC 2.7.1.6
   H(+) + alpha-D-galactose 1-phosphate(2-) + ADP ⇌ ATP + D-galactopyranose  (intracellular)
   Genes: galK [SF0547]
   KEGG R01092

33. UDP-glucose 4-epimerase, EC 5.1.3.2
   UDP-D-glucose(2-) ⇌ UDP-alpha-D-galactose  (intracellular)
   Genes: galE [SF0545] or MetaCyc_GD39_218526_MONOMER
   KEGG R00291

34. ATP:alpha-D-glucose 6-phosphotransferase, EC 2.7.1.1, 2.7.1.2
   H(+) + alpha-D-glucose 6-phosphate(2-) + ADP ⇌ ATP + alpha-D-glucose  (intracellular)
   Genes: glk [SF2454]
   KEGG R01786

35. Polyphosphate:D-glucose 6-phosphotransferase, EC 2.7.1.63
   an oligophosphate + alpha-D-glucose ⇌ an oligophosphate + alpha-D-glucose 6-phosphate(2-)  (intracellular)
   Genes: glk [SF2454]
   KEGG R02189

36. ATP:D-fructose 6-phosphotransferase, EC 2.7.1.1, 2.7.1.4
   H(+) + ADP + beta-D-fructofuranose 6-phosphate(2-) ⇌ beta-D-fructofuranose + ATP  (intracellular)
   Genes: yajF [SF0330] or MetaCyc_GD39_218310_MONOMER
   KEGG R00760, R00867

37. UDP-N-acetyl-D-glucosamine 2-epimerase, EC 3.2.1.-, 3.2.1.183, 5.1.3.14
   H2O + UDP-N-acetyl-alpha-D-glucosamine(2-) ⇌ H(+) + UDP + N-acetyl-alpha-D-mannosamine  (intracellular)
   Genes: wecB [SF3860] or MetaCyc_GD39_221898_MONOMER
   KEGG R00414

38. ATP:N-acyl-D-mannosamine 6-phosphotransferase, EC 2.7.1.59, 2.7.1.60
   H(+) + N-acetyl-D-mannosamine-6-phosphate + ADP ⇌ ATP + N-acetyl-alpha-D-mannosamine  (intracellular)
   Genes: yhcI [SF3258] or MetaCyc_GD39_221309_MONOMER
   KEGG R02705

39. D-Mannitol:NAD+ 2-oxidoreductase, EC 4.1.3.3
   pyruvate + N-acetyl-alpha-D-mannosamine ⇌ N-acetylneuraminate  (intracellular)
   Genes: nanA [SF3261]
   KEGG R01811

40. R07660, EC 2.1.2.13
   H(+) + UDP-4-deoxy-4-formamido-beta-L-arabinose + (6S)-5,6,7,8-tetrahydrofolate ⇌ UDP-4-amino-4-deoxy-beta-L-arabinose + 10-formyltetrahydrofolate(2-)  (intracellular)
   Genes: SF2334
   KEGG R07660

41. UDP-4-deoxy-4-formamido-L-arabinose:undecaprenyl-phosphate 4-deoxy-4-formamido-L-arabinosyltransferase, EC 2.4.2.-, 2.7.8.30, 2.7.8.-
   UDP-4-deoxy-4-formamido-beta-L-arabinose + ditrans,octacis-undecaprenyl phosphate ⇌ 4-deoxy-4-formamido-alpha-L-arabinopyranosyl di-trans,octa-cis-undecaprenyl phosphate + UDP  (intracellular)
   Genes: SF2333
   KEGG R07661

42. UDP-N-acetyl-D-glucosamine 2-epimerase, EC 5.1.3.14
   UDP-N-acetyl-alpha-D-glucosamine(2-) ⇌ UDP-N-acetyl-alpha-D-mannosamine  (intracellular)
   Genes: wecB [SF3860] or MetaCyc_GD39_221898_MONOMER
   KEGG R00420

43. Phosphoenolpyruvate:UDP-N-acetyl-D-glucosamine 1-carboxyvinyl-transferase, EC 2.5.1.7
   UDP-N-acetyl-alpha-D-glucosamine(2-) + phosphoenolpyruvate ⇌ UDP-N-acetyl-3-O-(1-carboxylatovinyl)-alpha-D-glucosamine + phosphate  (intracellular)
   Genes: murA [SF3229] or MetaCyc_GD39_221280_MONOMER
   KEGG R00660

44. N-Acetyl-D-glucosamine 6-phosphate 2-epimerase, EC 5.1.3.9
   N-acetyl-D-glucosamine 6-phosphate ⇌ N-acetyl-D-mannosamine-6-phosphate  (intracellular)
   Genes: yhcJ [SF3259] or MetaCyc_GD39_221310_MONOMER
   KEGG R02087

45. N-acetylmuramate 6-phosphate hydro-lyase (N-acetyl-D-glucosamine 6-phosphate forming), EC 4.2.1.126
   (R)-lactate + N-acetyl-D-glucosamine 6-phosphate ⇌ N-acetyl-beta-muramate 6-phosphate + H2O  (intracellular)
   Genes: murQ [SF2481] or MetaCyc_GD39_220511_MONOMER
   KEGG R08555

Genes: ptsG, malX, crr, pgi, MetaCyc_GD39_222202_MONOMER, pgm, MetaCyc_GD39_218589_MONOMER, glk, galU, galF, MetaCyc_GD39_219238_MONOMER, MetaCyc_GD39_220126_MONOMER, manZ, manY, manX, yajF, MetaCyc_GD39_218310_MONOMER, manA, MetaCyc_GD39_219640_MONOMER, cpsG, MetaCyc_GD39_220132_MONOMER, wcaG, gmd, MetaCyc_GD39_220137_MONOMER, cpsB, galE, MetaCyc_GD39_218526_MONOMER, galT, MetaCyc_GD39_218527_MONOMER, galK, glmS, nagB, cobB, MetaCyc_GD39_221850_MONOMER, glgC, MetaCyc_GD39_221510_MONOMER, ycfX, glmU, MetaCyc_GD39_221851_MONOMER, wecB, MetaCyc_GD39_221898_MONOMER, yhcI, MetaCyc_GD39_221309_MONOMER, MetaCyc_GD39_218599_MONOMER, nagA, MetaCyc_GD39_221222_MONOMER, MetaCyc_GD39_218600_MONOMER, glmM, MetaCyc_GD39_221267_MONOMER, SF2332, MetaCyc_GD39_220355_MONOMER, SF2334, SF2333, wecC, murA, MetaCyc_GD39_221280_MONOMER, murB, MetaCyc_GD39_222080_MONOMER, yhcJ, MetaCyc_GD39_221310_MONOMER, murP, murQ, MetaCyc_GD39_220511_MONOMER, ycfO, nanA, nagE

Subsystem: Amino sugar and nucleotide sugar metabolism